One subsystem of Model Exported from COBRA Toolbox (emilpaulitz/PCM), a genome-scale metabolic model of Arabidopsis thaliana: 39 reactions and 14 genes.

- Adenosine 5-triphosphate + [FA0705] CoA 2:0 [Acetyl coenzyme A] + Bicarbonate -> Adenosine 5-diphosphate + Orthophosphate + H+, proton + [FA0705] CoA 3:1;O2 [Malonyl-Coenzyme A] in the chloroplast. A-CoA carboxylase (EC 6.4.1.2), no gene assigned.
- NADH + H+, proton + [FA0706] 4:1(2E)-acp [But-2-enoyl-(acyl-carrier-protein)] -> NAD+ + [FA0706] 4:0-acp [Butyryl-(acyl-carrier-protein)] in the chloroplast. enoyl-(acyl carrier protein) reductase (EC 1.3.1.9), no gene assigned.
- H+, proton + Malonyl-acyl-carrier-protein + [FA0706] 4:0-acp [Butyryl-(acyl-carrier-protein)] -> CO2, carbon dioxide + holo-[acyl-carrier-protein] + [FA0706] 6:1;O-acp [3-Oxohexanoyl-(acyl-carrier-protein)] in the chloroplast. ketoacyl-(ACP) synthase I (EC 2.3.1.41), encoded by LOC100823940. PMID 21081696.
- [FA0705] CoA 3:1;O2 [Malonyl-Coenzyme A] + holo-[acyl-carrier-protein] <-> CoA + Malonyl-acyl-carrier-protein in the chloroplast. malonyl-CoA:[acyl-carrier-protein] S-malonyltransferase (EC 2.3.1.39, 2.3.1.85, 2.3.1.86, 2.3.1.-), no gene assigned.
- H+, proton + Malonyl-acyl-carrier-protein + [FA0706] 6:0-acp [Hexanoyl-(acyl-carrier-protein)] -> CO2, carbon dioxide + holo-[acyl-carrier-protein] + [FA0706] 8:1;O-acp [3-Oxooctanoyl-(acyl-carrier-protein)] in the chloroplast. ketoacyl-(ACP) synthase I (EC 2.3.1.41), encoded by LOC100823940. PMID 21081696.
- H2O, water + [FA0706] 10:0-acp [Decanoyl-(acyl-carrier-protein)] <-> H+, proton + holo-[acyl-carrier-protein] + Decanoic acid in the chloroplast. decanoyl-[acyl-carrier protein] hydrolase (EC 3.1.2.21), encoded by Q39473.
- NADH + H+, proton + [FA0706] 6:1(2E)-acp [trans-Hex-2-enoyl-(acyl-carrier-protein)] -> NAD+ + [FA0706] 6:0-acp [Hexanoyl-(acyl-carrier-protein)] in the chloroplast. enoyl-(acyl carrier protein) reductase (EC 1.3.1.9), no gene assigned.
- NADH + H+, proton + [FA0706] 8:1(2E)-acp [trans-Oct-2-enoyl-(acyl-carrier-protein)] -> NAD+ + [FA0706] 8:0-acp [Octanoyl-(acyl-carrier-protein)] in the chloroplast. enoyl-(acyl carrier protein) reductase (EC 1.3.1.9), no gene assigned.
- H+, proton + Malonyl-acyl-carrier-protein + [FA0706] 8:0-acp [Octanoyl-(acyl-carrier-protein)] -> CO2, carbon dioxide + holo-[acyl-carrier-protein] + [FA0706] 10:1;O-acp [3-Oxodecanoyl-(acyl-carrier-protein)] in the chloroplast. ketoacyl-(ACP) synthase I (EC 2.3.1.41), encoded by LOC100823940. PMID 21081696.
- H2O, water + [FA0706] 12:0-acp [Lauroyl-(acyl-carrier-protein)] <-> H+, proton + holo-[acyl-carrier-protein] + Dodecanoic acid in the chloroplast. dodecanoyl-[acyl-carrier-protein] hydrolase (EC 3.1.2.21), encoded by FaTA or AT4G13050.
- NADH + H+, proton + [FA0706] 10:1(2E)-acp [10:1(2E)-acp [trans-Dec-2-enoyl-(acyl-carrier-protein)]] -> NAD+ + [FA0706] 10:0-acp [Decanoyl-(acyl-carrier-protein)] in the chloroplast. enoyl-(acyl carrier protein) reductase (EC 1.3.1.9), no gene assigned.
- H+, proton + Malonyl-acyl-carrier-protein + [FA0706] 10:0-acp [Decanoyl-(acyl-carrier-protein)] -> CO2, carbon dioxide + holo-[acyl-carrier-protein] + [FA0706] 12:1;O-acp [3-Oxododecanoyl-(acyl-carrier-protein)] in the chloroplast. ketoacyl-(ACP) synthase I (EC 2.3.1.41), encoded by LOC100823940. PMID 21081696.
- H2O, water + [FA0706] 8:0-acp [Octanoyl-(acyl-carrier-protein)] <-> holo-[acyl-carrier-protein] + Octanoic acid in the chloroplast. octanoyl-[acyl-carrier protein] hydrolase (EC 3.1.2.21), encoded by Q39473.
- NADPH + H+, proton + [FA0706] 12:1;O-acp [3-Oxododecanoyl-(acyl-carrier-protein)] -> NADP+ + [FA0706] 12:0;O-acp [(R)-3-Hydroxydodecanoyl-(acyl-carrier-protein)] in the chloroplast. 3-oxoacyl-(acyl-carrier-protein) reductase (EC 1.1.1.100), encoded by LOC100825420 or LOC100826298 or LOC100843198.
- [FA0706] 12:0;O-acp [(R)-3-Hydroxydodecanoyl-(acyl-carrier-protein)] -> H2O, water + [FA0706] 12:1(2E)-acp [trans-Dodec-2-enoyl-(acyl-carrier-protein)] in the chloroplast. 3-hydroxyacyl-(acyl-carrier-protein) dehydratase (EC 4.2.1.59), encoded by LOC100835546 or lcl_NC_016133.3_prot_XP_014755463.1_2629. PMID 19101548.
- H2O, water + [FA0706] 14:0-acp [Tetradecanoyl-(acyl-carrier-protein)] -> holo-[acyl-carrier-protein] + Tetradecanoic acid in the chloroplast. tetradecanoyl-[acyl-carrier protein] hydrolase (EC 3.1.2.14), encoded by FaTA or AT4G13050. Imported from aragem model, gpr from Uniprot
- NADH + H+, proton + [FA0706] 12:1(2E)-acp [trans-Dodec-2-enoyl-(acyl-carrier-protein)] -> NAD+ + [FA0706] 12:0-acp [Lauroyl-(acyl-carrier-protein)] in the chloroplast. enoyl-(acyl carrier protein) reductase (EC 1.3.1.9), no gene assigned.
- H+, proton + Malonyl-acyl-carrier-protein + [FA0706] 12:0-acp [Lauroyl-(acyl-carrier-protein)] -> CO2, carbon dioxide + holo-[acyl-carrier-protein] + [FA0706] 14:1;O-acp [3-Oxotetradecanoyl-(acyl-carrier-protein)] in the chloroplast. ketoacyl-(ACP) synthase I (EC 2.3.1.41), encoded by LOC100823940. PMID 21081696.
- NADPH + H+, proton + [FA0706] 14:1;O-acp [3-Oxotetradecanoyl-(acyl-carrier-protein)] -> NADP+ + [FA0706] 14:0;O-acp [(3R)-3-Hydroxytetradecanoyl-(acyl-carrier-protein)] in the chloroplast. 3-oxoacyl-(acyl-carrier-protein) reductase (EC 1.1.1.100), encoded by LOC100825420 or LOC100826298 or LOC100843198.
- [FA0706] 14:0;O-acp [(3R)-3-Hydroxytetradecanoyl-(acyl-carrier-protein)] -> H2O, water + [FA0706] 14:1(2E)-acp [trans-Tetradec-2-enoyl-(acyl-carrier-protein)] in the chloroplast. 3-hydroxyacyl-(acyl-carrier-protein) dehydratase (EC 4.2.1.59), encoded by LOC100835546 or lcl_NC_016133.3_prot_XP_014755463.1_2629. PMID 19101548.
- NADH + H+, proton + [FA0706] 14:1(2E)-acp [trans-Tetradec-2-enoyl-(acyl-carrier-protein)] -> NAD+ + [FA0706] 14:0-acp [Tetradecanoyl-(acyl-carrier-protein)] in the chloroplast. enoyl-(acyl carrier protein) reductase (EC 1.3.1.9), no gene assigned.
- H+, proton + Malonyl-acyl-carrier-protein + [FA0706] 14:0-acp [Tetradecanoyl-(acyl-carrier-protein)] -> CO2, carbon dioxide + holo-[acyl-carrier-protein] + [FA0706] 16:1;O-acp [3-Oxohexadecanoyl-(acyl-carrier-protein)] in the chloroplast. ketoacyl-(ACP) synthase I (EC 2.3.1.41), encoded by LOC100823940. PMID 21081696.
- NADPH + H+, proton + [FA0706] 16:1;O-acp [3-Oxohexadecanoyl-(acyl-carrier-protein)] -> NADP+ + [FA0706] 16:0;O-acp [(3R)-3-Hydroxypalmitoyl-(acyl-carrier-protein)] in the chloroplast. 3-oxoacyl-(acyl-carrier-protein) reductase (EC 1.1.1.100), encoded by LOC100825420 or LOC100826298 or LOC100843198.
- [FA0706] 16:0;O-acp [(3R)-3-Hydroxypalmitoyl-(acyl-carrier-protein)] -> H2O, water + [FA0706] 16:1(2E)-acp [trans-Hexadec-2-enoyl-(acyl-carrier-protein)] in the chloroplast. 3-hydroxyacyl-(acyl-carrier-protein) dehydratase (EC 4.2.1.59), encoded by LOC100835546 or lcl_NC_016133.3_prot_XP_014755463.1_2629. PMID 19101548.
- NADH + H+, proton + [FA0706] 16:1(2E)-acp [trans-Hexadec-2-enoyl-(acyl-carrier-protein)] -> NAD+ + [FA0706] 16:0-acp [Hexadecanoyl-[acyl-carrier-protein]] in the chloroplast. enoyl-(acyl carrier protein) reductase (EC 1.3.1.9), no gene assigned.
- H+, proton + Malonyl-acyl-carrier-protein + [FA0706] 16:0-acp [Hexadecanoyl-[acyl-carrier-protein]] -> CO2, carbon dioxide + holo-[acyl-carrier-protein] + [FA0706] 18:1;O-acp [3-Oxostearoyl-(acyl-carrier-protein)] in the chloroplast. ketoacyl-(ACP) synthase II (EC 2.3.1.179), no gene assigned.
- NADPH + H+, proton + [FA0706] 18:1;O-acp [3-Oxostearoyl-(acyl-carrier-protein)] -> NADP+ + [FA0706] 18:0;O-acp [(R)-3-Hydroxyoctadecanoyl-(acyl-carrier-protein)] in the chloroplast. 3-oxoacyl-(acyl-carrier-protein) reductase (EC 1.1.1.100), encoded by LOC100825420 or LOC100826298 or LOC100843198.
- [FA0706] 18:0;O-acp [(R)-3-Hydroxyoctadecanoyl-(acyl-carrier-protein)] -> H2O, water + [FA0706] 18:1(2E)-acp [trans-Octadec-2-enoyl-(acyl-carrier-protein)] in the chloroplast. 3-hydroxyacyl-(acyl-carrier-protein) dehydratase (EC 4.2.1.59), encoded by LOC100835546 or lcl_NC_016133.3_prot_XP_014755463.1_2629. PMID 19101548.
- NADH + H+, proton + [FA0706] 18:1(2E)-acp [trans-Octadec-2-enoyl-(acyl-carrier-protein)] -> NAD+ + [FA0706] 18:0-acp [Stearoyl-(acyl-carrier-protein)] in the chloroplast. enoyl-(acyl carrier protein) reductase (EC 1.3.1.9), no gene assigned.
- O2, oxygen + 2 H+, proton + 2 Reduced ferredoxin + [FA0706] 18:0-acp [Stearoyl-(acyl-carrier-protein)] -> 2 H2O, water + 2 Oxidized ferredoxin + [FA0706] 18:1(9Z)-acp [Oleoyl-(acyl-carrier-protein)] in the chloroplast. stearoyl-(acyl-carrier-protein) 9-desaturase (EC 1.14.19.2), encoded by LOC100830577 or LOC100846588 or LOC100846692 or lcl_NC_016132.3_prot_XP_003564941.1_7976. PMID 17072561.
- NADPH + H+, proton + [FA0706] 4:0-acp [Acetoacetyl-(acyl-carrier-protein)] -> NADP+ + [FA0706] 4:0;3OH-acp [(3R)-3-Hydroxybutanoyl-(acyl-carrier-protein)] in the chloroplast. 3-oxoacyl-(acyl-carrier-protein) reductase (EC 1.1.1.100), encoded by LOC100825420 or LOC100826298 or LOC100843198.
- [FA0706] 4:0;3OH-acp [(3R)-3-Hydroxybutanoyl-(acyl-carrier-protein)] -> H2O, water + [FA0706] 4:1(2E)-acp [But-2-enoyl-(acyl-carrier-protein)] in the chloroplast. 3-hydroxyacyl-(acyl-carrier-protein) dehydratase (EC 4.2.1.59), encoded by LOC100835546 or lcl_NC_016133.3_prot_XP_014755463.1_2629. PMID 19101548.
- NADPH + H+, proton + [FA0706] 6:1;O-acp [3-Oxohexanoyl-(acyl-carrier-protein)] -> NADP+ + [FA0706] 6:0;O-acp [(R)-3-Hydroxyhexanoyl-(acyl-carrier-protein)] in the chloroplast. 3-oxoacyl-(acyl-carrier-protein) reductase (EC 1.1.1.100), encoded by LOC100825420 or LOC100826298 or LOC100843198.
- [FA0706] 6:0;O-acp [(R)-3-Hydroxyhexanoyl-(acyl-carrier-protein)] -> H2O, water + [FA0706] 6:1(2E)-acp [trans-Hex-2-enoyl-(acyl-carrier-protein)] in the chloroplast. 3-hydroxyacyl-(acyl-carrier-protein) dehydratase (EC 4.2.1.59), encoded by LOC100835546 or lcl_NC_016133.3_prot_XP_014755463.1_2629. PMID 19101548.
- NADPH + H+, proton + [FA0706] 8:1;O-acp [3-Oxooctanoyl-(acyl-carrier-protein)] -> NADP+ + [FA0706] 8:1;O-acp [(3R)-3-Hydroxyoctanoyl-(acyl-carrier-protein)] in the chloroplast. 3-oxoacyl-(acyl-carrier-protein) reductase (EC 1.1.1.100), encoded by LOC100825420 or LOC100826298 or LOC100843198.
- [FA0706] 8:1;O-acp [(3R)-3-Hydroxyoctanoyl-(acyl-carrier-protein)] -> H2O, water + [FA0706] 8:1(2E)-acp [trans-Oct-2-enoyl-(acyl-carrier-protein)] in the chloroplast. 3-hydroxyacyl-(acyl-carrier-protein) dehydratase (EC 4.2.1.59), encoded by LOC100835546 or lcl_NC_016133.3_prot_XP_014755463.1_2629. PMID 19101548.
- NADPH + H+, proton + [FA0706] 10:1;O-acp [3-Oxodecanoyl-(acyl-carrier-protein)] -> NADP+ + [FA0706] 10:0;O-acp [(R)-3-Hydroxydecanoyl-(acyl-carrier-protein)] in the chloroplast. 3-oxoacyl-(acyl-carrier-protein) reductase (EC 1.1.1.100), encoded by LOC100825420 or LOC100826298 or LOC100843198.
- [FA0706] 10:0;O-acp [(R)-3-Hydroxydecanoyl-(acyl-carrier-protein)] -> H2O, water + [FA0706] 10:1(2E)-acp [10:1(2E)-acp [trans-Dec-2-enoyl-(acyl-carrier-protein)]] in the chloroplast. 3-hydroxyacyl-(acyl-carrier-protein) dehydratase (EC 4.2.1.59), encoded by LOC100835546 or lcl_NC_016133.3_prot_XP_014755463.1_2629. PMID 19101548.
- [FA0705] CoA 2:0 [Acetyl coenzyme A] + H+, proton + Malonyl-acyl-carrier-protein -> CoA + CO2, carbon dioxide + [FA0706] 4:0-acp [Acetoacetyl-(acyl-carrier-protein)] in the chloroplast. ketoacyl-(ACP) synthase III (EC 2.3.1.180), encoded by LOC100823947. PMID 20547590.

Genes: LOC100835546, lcl_NC_016133.3_prot_XP_014755463.1_2629, LOC100825420, LOC100826298, LOC100843198, LOC100823940, LOC100823947, LOC100830577, LOC100846588, LOC100846692, lcl_NC_016132.3_prot_XP_003564941.1_7976, Q39473, FaTA, AT4G13050

Subsystem: fatty acid synthesis